Model Exported from COBRA Toolbox (emilpaulitz/PCM): MetaCyc:NAD(P)/NADPH interconversion
Organism: an organism or community that the file does not name
5 reactions and 1 gene.

- Adenosine 5-triphosphate + NAD+ + 0.0650221 prot_G00379 → NADP+ + Adenosine 5-diphosphate + H+, proton in the chloroplast. NAD kinase (EC 2.7.1.23), encoded by ATShahdara_1G29990.
- Adenosine 5-triphosphate + NADH + 0.447731 prot_standard → NADPH + Adenosine 5-diphosphate + H+, proton in the chloroplast. ATP:NADH 2'-phosphotransferase (EC 2.7.1.86), no gene assigned. Evidence and GPR from Uniprot or BRENDA
- NADPH + NAD+ + 0.447731 prot_standard → NADH + NADP+ in the chloroplast. NADPH:NAD+ oxidoreductase (EC 1.6.1.1, 1.6.1.2, 1.6.1.3), no gene assigned.
- NADH + NADP+ + 0.447731 prot_standard → NADPH + NAD+ in the chloroplast. NADPH:NAD+ oxidoreductase (reversible) (EC 1.6.1.1, 1.6.1.2, 1.6.1.3), no gene assigned.
- H2O, water + NADP+ + 0.447731 prot_standard → Orthophosphate + NAD+ in the chloroplast. NADP+ 2'-phosphohydrolase (EC 3.1.3.108), no gene assigned. Evidence and GPR from Uniprot or BRENDA